One subsystem of Path2Models BMID000000142441, a genome-scale metabolic model of Pseudomonas aeruginosa M18: 3 reactions and 2 genes.
The model assigns no subsystems; reactions are grouped by the KEGG pathway of their KEGG reaction, so a group may be only a fragment of its pathway. Arrows are two-way because the pipeline did not curate directions.

1. R08042, EC 1.-.-.-
   H2O + 2-hydroxylamino-4,6-dinitrotoluene + 2 NAD(+) <-> 2 H(+) + 2 NADH(2-) + 2,4,6-trinitrotoluene  (intracellular)
   Genes: PAM18_2029 or PAM18_3568

2. R08017, EC 1.-.-.-
   2 H(+) + 2 NADH(2-) + 2,4,6-trinitrotoluene <-> 4-hydroxylamino-2,6-dinitrotoluene + H2O + 2 NAD(+)  (intracellular)
   Genes: PAM18_2029 or PAM18_3568

3. R08014, EC 1.-.-.-, 1.7.1.-
   2 H(+) + 2,4,6-trinitrotoluene + 2 NADPH <-> 4-hydroxylamino-2,6-dinitrotoluene + H2O + 2 NADP(+)  (intracellular)
   Genes: PAM18_2029 or PAM18_3568

Subsystem: Nitrotoluene degradation